Biosynthesis of various plant secondary metabolites - Halomonas sp. RT37
KEGG pathway hart00999
Organism: Halomonas sp. RT37
Projected from a reference pathway through KEGG orthologs, so not all of it need apply to this organism.
Only part of this genome's gene assignments is listed here.
Class: Metabolism > Biosynthesis of other secondary metabolites

## Reactions
* L-Methionine => S-Adenosyl-L-methionine. Orthophosphate + Diphosphate + S-Adenosyl-L-methionine <=> ATP + L-Methionine + H2O (R00177, EC 2.5.1.6). Catalysed by S-adenosylmethionine synthetase: metK (NFG58_01450).
